A KEGG organism pathway
Organism: Rahnella aquatilis HX2 (Prokaryotes > Bacteria > Enterobacteria > Rahnella)
The steps and any description are KEGG's general ones. This genome's genes are matched to them by orthology.

[Reactions]
* Urea => Urea-1-carboxylate. ATP + Urea + HCO3- <=> ADP + Orthophosphate + Urea-1-carboxylate (R00774, EC 6.3.4.6). Catalysed by urea/guanidine carboxylase: Q7S_00365.
* Urea-1-carboxylate => CO2. Urea-1-carboxylate + H2O <=> 2 CO2 + 2 Ammonia (R00005, EC 3.5.1.54). Catalysed by allophanate hydrolase: Q7S_00370.
* ATP + Guanidine + HCO3- <=> ADP + Orthophosphate + Carboxyguanidine (R13626, EC 6.3.4.26). Catalysed by urea/guanidine carboxylase: Q7S_00365.

The pathway described above: Atrazine degradation - Rahnella aquatilis HX2
KEGG pathway raa00791
Class: Metabolism > Xenobiotics biodegradation and metabolism
